No description (dengxiao01/model_contorl): Threonine and Lysine Metabolism
Organism: Caulobacter vibrioides CB15
4 reactions and 4 genes.
The model file names no subsystems; reactions are grouped by the subsystem or pathway that their identifiers have in BiGG, VMH, KEGG or MetaCyc, so a group may be only a fragment of its pathway.

reaction | equation | compartment | EC | gene rule | PMID
mnxr100737 | O-phospho-L-homoserine + H(+) + ADP <=> L-homoserine + ATP | generic compartment 1 | 2.7.1.39 | thrB;CC_3364 | -
mnxr188900 | succinyl-CoA + (S)-2,3,4,5-tetrahydrodipicolinate + H2O <=> (S)-2-succinylamino-6-oxoheptanedioate + CoA | generic compartment 1 | 2.3.1.117 | dapD;CC_0281 | -
mnxr97143 | meso-2,6-diaminoheptanedioate <=> (2S,6S)-2,6-diaminoheptanedioate | generic compartment 1 | 5.1.1.7 | dapF;CC_3686 | -
mnxr104300 | succinate + (2S,6S)-2,6-diaminoheptanedioate <=> N-succinyl-(2S,6S)-2,6-diaminoheptanedioate + H2O | generic compartment 1 | 3.5.1.18 | dapE;CC_0275 | -

Genes: thrB;CC_3364, dapE;CC_0275, dapD;CC_0281, dapF;CC_3686